One subsystem of 46506.2062 (emmamglass/PATHGENN), a genome-scale metabolic model of Bacteroides stercoris: 9 reactions and 11 genes.
The model file names no subsystems; reactions are grouped by the subsystem or pathway that their identifiers have in BiGG, VMH, KEGG or MetaCyc, so a group may be only a fragment of its pathway.
Identifiers like bun:Bun01g_30310 are KEGG genes, often of other species, which seem to stand in for this genome's matching genes.

1. 5'-deoxy-5-fluorocytidine aminohydrolase, EC 3.5.4.5
   5'-Deoxy-5-fluorocytidine + H2O + H+ <=> Doxifluridine + NH3  (cytosol)
   Genes: bun:Bun01g_30310

2. 5-fluorouridine:phosphate alpha-D-ribosyltransferase, EC 2.4.2.3
   Ribose 1-phosphate + 5-FU => 5-Fluorouridine + Phosphate  (cytosol)
   Genes: bhl:Bache_1651

3. ATP:5-fluorouridine 5'-phosphotransferase, EC 2.7.1.48
   ATP + 5-Fluorouridine <=> 5-Fluorouridine monophosphate + ADP + H+  (cytosol)
   Genes: bis:DXK01_020135 or bhl:Bache_0960

4. ATP:5-fluorodeoxyuridine 5'-phosphotransferase, EC 2.7.1.21
   Floxuridine + ATP <=> 5-Fluorodeoxyuridine monophosphate + ADP + H+  (cytosol)
   Genes: bhl:Bache_1176

5. 6-Methylthiopurine 5'-Monophosphate Ribonucleotide:Diphosphate Phospho-D-Ribosyltransferase, EC 2.4.2.8
   6-Methylmercaptopurine + PRPP <=> 6-Methylthioinosine-5'-monophosphate + PPi + H+  (cytosol)
   Genes: bun:Bun01g_16810

6. 6-Thioinosine 5'-Monophosphate:Diphosphate Phospho-D-Ribosyltransferase, EC 2.4.2.8
   Mercaptopurine + PRPP <=> 6-Thioinosine 5'-monophosphate + PPi + H+  (cytosol)
   Genes: bun:Bun01g_16810

7. 6-thioinosine 5'-monophosphate:NAD+ oxidoreductase, EC 1.1.1.205
   6-Thioinosine 5'-monophosphate + H2O + NAD <=> 6-Thioxanthine 5'-monophosphate + NADH + H+  (cytosol)
   Genes: gvg:HMPREF0421_20943 or moi:MOVS_07315 or bhf:C3V43_14295 or mig:Metig_1011

8. 6-Thioxanthine 5'-Monophosphate:L-Glutamine Amido-Ligase (Amp-Forming), EC 6.3.5.2
   H2O + ATP + L-Glutamine + 6-Thioxanthine 5'-monophosphate <=> 6-Thioguanosine monophosphate + PPi + AMP + L-Glutamate + 3 H+  (cytosol)
   Genes: bcel:BcellWH2_04209

9. 6-Thioguanosine Monophosphate:Diphosphate Phospho-D-Ribosyltransferase, EC 2.4.2.8
   Thioguanine + PRPP <=> 6-Thioguanosine monophosphate + PPi + H+  (cytosol)
   Genes: bun:Bun01g_16810

Subsystem: Drug metabolism - other enzymes